Arginine and proline metabolism in an organism or community that the file does not name
Subsystem of draft (petemeng/metagenomics-best-practices), a genome-scale metabolic model of an organism or community that the file does not name. It holds 37 reactions and 39 genes.
The model file names no subsystems; reactions are grouped by the subsystem or pathway that their identifiers have in BiGG, VMH, KEGG or MetaCyc, so a group may be only a fragment of its pathway.

1. Aminobutyraldehyde dehydrogenase (ABUTD), EC 1.2.1.-, 1.2.1.19, 1.2.1.3
   4-Aminobutanal + H2O + NAD+ → 4-Aminobutanoate + 2 H+ + NADH  (cytosol)
   Genes: SGB_006__k141_51712_1 or SGB_006__k141_56114_1
   Rhea 19105, 19106; KEGG R02549; MetaNetX MNXR95191

2. 4-aminobutyrate transaminase (ABTA), EC 2.6.1.19
   4-Aminobutanoate + 2-Oxoglutarate → L-Glutamate + Succinic semialdehyde  (cytosol)
   Genes: SGB_006__k141_23504_2
   Rhea 23352, 23353; KEGG R01648; MetaNetX MNXR95186

3. N-acetylglutamate synthase (ACGS), EC 2.3.1.1
   Acetyl-CoA + L-Glutamate → N-Acetyl-L-glutamate + CoA + H+  (cytosol)
   Genes: SGB_006__k141_7926_5
   Rhea 24292, 24293; KEGG R00259; MetaNetX MNXR95259

4. Acetylglutamate kinase (ACGK), EC 2.7.2.8
   N-Acetyl-L-glutamate + ATP → N-Acetyl-L-glutamyl 5-phosphate + ADP  (cytosol)
   Genes: SGB_006__k141_45794_3
   Rhea 14629, 14630; KEGG R02649; MetaNetX MNXR95256

5. N-acetyl-g-glutamyl-phosphate reductase (AGPR), EC 1.2.1.38
   N-Acetyl-L-glutamate 5-semialdehyde + NADP+ + Phosphate ⇌ N-Acetyl-L-glutamyl 5-phosphate + H+ + NADPH  (cytosol)
   Genes: SGB_006__k141_45794_2
   Rhea 21588, 21589; KEGG R03443; MetaNetX MNXR95530

6. Acetylornithine transaminase (ACOTA), EC 2.6.1.11
   N2-Acetyl-L-ornithine + 2-Oxoglutarate ⇌ N-Acetyl-L-glutamate 5-semialdehyde + L-Glutamate  (cytosol)
   Genes: SGB_006__k141_23504_2 or SGB_006__k141_51295_2
   Rhea 18049, 18050; KEGG R02283; MetaNetX MNXR95388

7. Glutamate 5-kinase (GLU5K), EC 2.7.2.11
   ATP + L-Glutamate → ADP + L-Glutamate 5-phosphate  (cytosol)
   Genes: SGB_006__k141_4179_8 or SGB_006__k141_8322_2
   Rhea 14877, 14878; KEGG R00239; MetaNetX MNXR100277

8. Glutamate-5-semialdehyde dehydrogenase (G5SD), EC 1.2.1.41
   L-Glutamate 5-phosphate + H+ + NADPH → L-Glutamate 5-semialdehyde + NADP+ + Phosphate  (cytosol)
   Genes: SGB_006__k141_40696_1 or SGB_006__k141_4179_7 or SGB_006__k141_8322_1
   Rhea 19541, 19542; KEGG R03313; MetaNetX MNXR99896

9. L-glutamate 5-semialdehyde dehydratase (spontaneous) (G5SADs)
   L-Glutamate 5-semialdehyde → 1-Pyrroline-5-carboxylate + H2O + H+  (cytosol)
   Genes: none (spontaneous)
   Rhea 28234, 28235; KEGG R03314; MetaNetX MNXR99897

10. 1-pyrroline-5-carboxylate dehydrogenase (P5CD), EC 1.2.1.88, 1.5.1.12
   1-Pyrroline-5-carboxylate + 2 H2O + NAD+ → L-Glutamate + H+ + NADH  (cytosol)
   Genes: SGB_006__k141_18916_3
   Rhea 16417, 16418; KEGG R00707; MetaNetX MNXR102301

11. Pyrroline-5-carboxylate reductase (P5CR), EC 1.5.1.2
   1-Pyrroline-5-carboxylate + 2 H+ + NADPH → NADP+ + L-Proline  (cytosol)
   Genes: SGB_006__k141_28838_6
   Rhea 14109, 14110; KEGG R01251; MetaNetX MNXR102302

12. Proline dehydrogenase (PROD2), EC 1.5.-.-, 1.5.99.8
   FAD + L-Proline → 1-Pyrroline-5-carboxylate + FADH2 + H+  (cytosol)
   Genes: SGB_006__k141_18916_3
   Rhea 26124, 26125; KEGG R10507; MetaNetX MNXR103187

13. Proline dehydrogenase (q8) (PROD3)
   L-Proline + Ubiquinone-8 → 1-Pyrroline-5-carboxylate + H+ + Ubiquinol-8  (cytosol)
   Genes: SGB_006__k141_18916_3

14. Succinate-semialdehyde dehydrogenase (NAD) (SSALx), EC 1.2.1.16, 1.2.1.24
   H2O + NAD+ + Succinic semialdehyde → 2 H+ + NADH + Succinate  (cytosol)
   Genes: SGB_006__k141_14579_1
   Rhea 13217, 13218; KEGG R00713; MetaNetX MNXR104540

15. Succinate-semialdehyde dehydrogenase (NADP) (SSALy), EC 1.2.1.16, 1.2.1.79
   H2O + NADP+ + Succinic semialdehyde → 2 H+ + NADPH + Succinate  (cytosol)
   Genes: SGB_006__k141_14579_1 or SGB_006__k141_42288_2
   Rhea 13213, 13214; KEGG R00714; MetaNetX MNXR104541

16. Acetylornithine deacetylase (ACODA), EC 3.5.1.14, 3.5.1.16
   N2-Acetyl-L-ornithine + H2O → Acetate + Ornithine  (cytosol)
   Genes: SGB_006__k141_1377_4
   Rhea 15941, 15942; KEGG R00669; MetaNetX MNXR95377

17. Ornithine carbamoyltransferase (OCBT), EC 2.1.3.3
   Carbamoyl phosphate + Ornithine ⇌ L-Citrulline + H+ + Phosphate  (cytosol)
   Genes: SGB_006__k141_45794_4
   Rhea 19513, 19514; KEGG R01398; MetaNetX MNXR102137

18. Argininosuccinate synthase (ARGSS), EC 6.3.4.5
   L-Aspartate + ATP + L-Citrulline → AMP + N(omega)-(L-Arginino)succinate + H+ + Diphosphate  (cytosol)
   Genes: SGB_006__k141_45794_6 or SGB_006__k141_45794_7
   Rhea 10932, 10933; KEGG R01954; MetaNetX MNXR138060

19. Argininosuccinate lyase (ARGSL), EC 4.3.2.1
   N(omega)-(L-Arginino)succinate ⇌ L-Arginine + Fumarate  (cytosol)
   Genes: SGB_006__k141_45794_7
   Rhea 24020, 24021; KEGG R01086; MetaNetX MNXR138059

20. Arginine decarboxylase (ARGDC), EC 4.1.1.19
   L-Arginine + H+ → Agmatine + CO2  (cytosol)
   Genes: SGB_006__k141_28566_1
   Rhea 17641, 17642; KEGG R00566; MetaNetX MNXR95940

21. Arginine succinyltransferase (AST), EC 2.3.1.109
   L-Arginine + Succinyl-CoA → CoA + H+ + N2-Succinyl-L-arginine  (cytosol)
   Genes: SGB_006__k141_51295_1
   Rhea 15185, 15186; KEGG R00832; MetaNetX MNXR96115

22. Succinylarginine dihydrolase (SADH), EC 3.5.3.23
   2 H2O + 2 H+ + N2-Succinyl-L-arginine → CO2 + 2 Ammonium + N2-Succinyl-L-ornithine  (cytosol)
   Genes: SGB_006__k141_36545_2
   Rhea 19533, 19534; KEGG R04189; MetaNetX MNXR104239

23. Succinylornithine transaminase (SOTA), EC 2.6.1.81
   2-Oxoglutarate + N2-Succinyl-L-ornithine → L-Glutamate + N2-Succinyl-L-glutamate 5-semialdehyde  (cytosol)
   Genes: SGB_006__k141_51295_2
   Rhea 16953, 16954; KEGG R04217; MetaNetX MNXR104477

24. Succinylglutamic semialdehyde dehydrogenase (SGSAD), EC 1.2.1.71
   H2O + NAD+ + N2-Succinyl-L-glutamate 5-semialdehyde → 2 H+ + NADH + N2-Succinyl-L-glutamate  (cytosol)
   Genes: SGB_006__k141_37821_2
   Rhea 10812, 10813; KEGG R05049; MetaNetX MNXR104368

25. Succinylglutamate desuccinylase (SGDS), EC 3.5.1.96
   H2O + N2-Succinyl-L-glutamate → L-Glutamate + Succinate  (cytosol)
   Genes: SGB_006__k141_52449_3
   Rhea 15169, 15170; KEGG R00411; MetaNetX MNXR104362

26. Ornithine Decarboxylase (ORNDC), EC 4.1.1.17
   H+ + Ornithine → CO2 + Putrescine  (cytosol)
   Genes: SGB_006__k141_19027_1 or SGB_006__k141_19397_3
   Rhea 22964, 22965; KEGG R00670; MetaNetX MNXR102209

27. Spermidine synthase (SPMS), EC 2.5.1.16
   S-Adenosylmethioninamine + Putrescine → 5-Methylthioadenosine + H+ + Spermidine  (cytosol)
   Genes: SGB_006__k141_44263_7
   Rhea 12721, 12722; KEGG R01920; MetaNetX MNXR95860

28. Methylthioadenosine nucleosidase (MTAN), EC 3.2.2.16, 3.2.2.9
   5-Methylthioadenosine + H2O → 5-Methylthio-D-ribose + Adenine  (cytosol)
   Genes: SGB_006__k141_42138_2
   Rhea 13617, 13618; KEGG R01401; MetaNetX MNXR101744

29. 5-methylthioribose kinase (MTRK), EC 2.7.1.100
   5-Methylthio-D-ribose + ATP → 5-Methylthio-5-deoxy-D-ribose 1-phosphate + ADP + H+  (cytosol)
   Rhea 22312, 22313; KEGG R04143; MetaNetX MNXR101760

30. 5-methylthioribose-1-phosphate isomerase (MTRI), EC 5.3.1.23
   5-Methylthio-5-deoxy-D-ribose 1-phosphate ⇌ 5-Methylthio-5-deoxy-D-ribulose 1-phosphate  (cytosol)
   Rhea 19989, 19990; KEGG R04420; MetaNetX MNXR101759

31. 5-Methylthio-5-deoxy-D-ribulose 1-phosphate dehydratase (MDRPD), EC 4.2.1.109
   5-Methylthio-5-deoxy-D-ribulose 1-phosphate → 2,3-diketo-5-methylthio-1-phosphopentane + H2O  (cytosol)
   Rhea 15549, 15550; KEGG R07392; MetaNetX MNXR125830

32. Adenosylmethionine decarboxylase (ADMDC), EC 4.1.1.50
   S-Adenosyl-L-methionine + H+ → S-Adenosylmethioninamine + CO2  (cytosol)
   Genes: SGB_006__k141_28566_2
   Rhea 15981, 15982; KEGG R00178; MetaNetX MNXR95455

33. Aminopeptidase (pro-gly) (AMPTASEPG)
   H2O + L-Prolinylglycine → Glycine + L-Proline  (cytosol)
   Genes: SGB_006__k141_29150_2 or SGB_006__k141_29594_6 or SGB_006__k141_53197_7 or SGB_006__k141_9283_5 or SGB_006__k141_9822_5
   Rhea 28799, 28800; MetaNetX MNXR95829

34. Arginine decarboxylase (ARGDCpp), EC 4.1.1.19
   L-Arginine + H+ → Agmatine + CO2  (periplasm)
   Genes: SGB_006__k141_28566_1
   Rhea 17641, 17642; KEGG R00566; MetaNetX MNXR95940

35. Carbamoyl-phosphate synthase (glutamine-hydrolysing) (CBPS), EC 6.3.5.5
   2 ATP + L-Glutamine + H2O + Bicarbonate → 2 ADP + Carbamoyl phosphate + L-Glutamate + 2 H+ + Phosphate  (cytosol)
   Genes: SGB_006__k141_15773_2 or SGB_006__k141_7736_4 or SGB_006__k141_8746_7 or (SGB_006__k141_15773_1 and SGB_006__k141_15773_2) or (SGB_006__k141_15773_2 and SGB_006__k141_7736_4)
   Rhea 18633, 18634; KEGG R00575; MetaNetX MNXR96485

36. L-1-pyrroline-3-hydroxy-5-carboxylate dehydrogenase (PHCD), EC 1.2.1.88, 1.5.1.12
   L 1 Pyrroline 3 hydroxy 5 carboxylate + 2 H2O + NAD+ → L erythro 4 Hydroxyglutamate + H+ + NADH  (cytosol)
   Genes: SGB_006__k141_18916_3
   Rhea 31155, 31156; KEGG R04444; MetaNetX MNXR102616

37. PY5CDHE
   L 1 Pyrroline 3 hydroxy 5 carboxylate + 2 H2O + NADP+ → L erythro 4 Hydroxyglutamate + H+ + NADPH  (cytosol)
   Genes: SGB_006__k141_18916_3

Genes: SGB_006__k141_23504_2, SGB_006__k141_51712_1, SGB_006__k141_56114_1, SGB_006__k141_45794_3, SGB_006__k141_7926_5, SGB_006__k141_1377_4, SGB_006__k141_51295_2, SGB_006__k141_28566_2, SGB_006__k141_45794_2, SGB_006__k141_29150_2, SGB_006__k141_29594_6, SGB_006__k141_53197_7, SGB_006__k141_9283_5, SGB_006__k141_9822_5, SGB_006__k141_28566_1, SGB_006__k141_45794_7, SGB_006__k141_45794_6, SGB_006__k141_51295_1, SGB_006__k141_15773_2, SGB_006__k141_7736_4, SGB_006__k141_8746_7, SGB_006__k141_15773_1, SGB_006__k141_40696_1, SGB_006__k141_4179_7, SGB_006__k141_8322_1, SGB_006__k141_4179_8, SGB_006__k141_8322_2, SGB_006__k141_42138_2, SGB_006__k141_45794_4, SGB_006__k141_19027_1, SGB_006__k141_19397_3, SGB_006__k141_18916_3, SGB_006__k141_28838_6, SGB_006__k141_36545_2, SGB_006__k141_52449_3, SGB_006__k141_37821_2, SGB_006__k141_44263_7, SGB_006__k141_14579_1, SGB_006__k141_42288_2